One subsystem of GCA_030296915.1 (dienerlab/2026_strain_course), a genome-scale metabolic model of an organism or community that the file does not name: 3 reactions and 6 genes.

- H2O + ATP -> Phosphate + H+ + ADP in the cytosol. ATP phosphohydrolase (protein-secreting) (EC 7.1.2.2), encoded by AP028031_1_374 or AP028031_1_405 or AP028031_1_68 or AP028031_1_1278 or AP028031_1_1512. KEGG R00086; MetaNetX MNXR96131.
- NH3 + ATP + UTP -> Phosphate + 2 H+ + ADP + CTP in the cytosol. UTP:ammonia ligase(ADP-forming) (EC 6.3.4.2), encoded by AP028031_1_2262. KEGG R00571; MetaNetX MNXR96944.
- H2O + ATP + L-Glutamine + UTP -> Phosphate + 2 H+ + ADP + L-Glutamate + CTP in the cytosol. UTP:L-glutamine amido-ligase (ADP-forming) (EC 6.3.4.2), encoded by AP028031_1_2262. KEGG R00573; MetaNetX MNXR96945.

Genes: AP028031_1_374, AP028031_1_405, AP028031_1_68, AP028031_1_1278, AP028031_1_1512, AP028031_1_2262

Subsystem: UTP and CTP dephosphorylation II